Alanine, aspartate and glutamate metabolism in Nocardiopsis dassonvillei (strain ATCC 23218 / DSM 43111 / IMRU 509 / JCM 7437 / NCTC 10488)
Subsystem of Path2Models BMID000000141947, a genome-scale metabolic model of Nocardiopsis dassonvillei (strain ATCC 23218 / DSM 43111 / IMRU 509 / JCM 7437 / NCTC 10488). It holds 28 reactions and 29 genes.
The model assigns no subsystems; reactions are grouped by the KEGG pathway of their KEGG reaction, so a group may be only a fragment of its pathway. Arrows are two-way because the pipeline did not curate directions.

1. 5-phosphoribosylamine:diphosphate phospho-alpha-D-ribosyltransferase (glutamate-amidating), EC 2.4.2.14
   H2O + L-glutamine zwitterion + 5-phosphoribosyl diphosphate <=> diphosphate(3-) + 5-phosphonato-D-ribosylaminium(1-) + L-glutamate  (intracellular)
   Genes: Ndas_4387

2. hydrogen-carbonate:L-glutamine amido-ligase (ADP-forming, carbamate-phosphorylating), EC 6.3.5.5
   H2O + 2 ATP + L-glutamine zwitterion + bicarbonate <=> 2 H(+) + carbamoyl phosphate(2-) + 2 ADP + L-glutamate + phosphate  (intracellular)
   Genes: Ndas_3102 or Ndas_3103 or Ndas_3289

3. carbamoyl-phosphate:L-aspartate carbamoyltransferase, EC 2.1.3.2
   H(+) + N-carbamoyl-L-aspartate(2-) + phosphate <=> carbamoyl phosphate(2-) + L-aspartate(1-)  (intracellular)
   Genes: Ndas_3105

4. IMP:L-aspartate ligase (GDP-forming), EC 6.3.4.4
   H(+) + IMP(2-) + L-aspartate(1-) + GTP <=> 2 H(+) + GDP(2-) + N(6)-(1,2-dicarboxylatoethyl)-AMP(4-) + phosphate  (intracellular)
   Genes: Ndas_0833 or Ndas_4635

5. N6-(1,2-dicarboxyethyl)AMP AMP-lyase (fumarate-forming), EC 4.3.2.2
   AMP + fumarate(2-) <=> N(6)-(1,2-dicarboxylatoethyl)-AMP(4-)  (intracellular)
   Genes: Ndas_2434

6. L-aspartate:L-glutamine amido-ligase (AMP-forming), EC 6.3.5.4
   H2O + ATP + L-glutamine zwitterion + L-aspartate(1-) <=> H(+) + diphosphate(3-) + AMP + L-asparagine zwitterion + L-glutamate  (intracellular)
   Genes: Ndas_1642 or Ndas_4486 or Ndas_3165 or Ndas_3166

7. L-aspartate:ammonia ligase (AMP-forming), EC 6.3.1.1, 6.3.5.4
   H(+) + diphosphate(3-) + AMP + L-asparagine zwitterion <=> NH4(+) + ATP + L-aspartate(1-)  (intracellular)
   Genes: Ndas_1642 or Ndas_4486

8. L-Aspartate:2-oxoglutarate aminotransferase, EC 2.6.1.1
   oxaloacetate + L-glutamate <=> 2-oxoglutarate + L-aspartate(1-)  (intracellular)
   Genes: Ndas_0583

9. L-Glutamate:NADP+ oxidoreductase (transaminating), EC 1.4.1.13
   H(+) + 2-oxoglutarate + L-glutamine zwitterion + NADPH <=> NADP(+) + 2 L-glutamate  (intracellular)
   Genes: Ndas_3165 or Ndas_3166 or Ndas_0583 or Ndas_2044 or Ndas_3725 or Ndas_1642 or Ndas_4486

10. L-glutamate:NAD+ oxidoreductase (transaminating), EC 1.4.1.14
   H(+) + NADH(2-) + 2-oxoglutarate + L-glutamine zwitterion <=> NAD(+) + 2 L-glutamate  (intracellular)
   Genes: Ndas_3165 or Ndas_3166 or Ndas_0583 or Ndas_2044 or Ndas_3725 or Ndas_1642 or Ndas_4486

11. L-glutamate:NAD+ oxidoreductase (deaminating), EC 1.4.1.2, 1.4.1.3, 1.4.1.4
   H2O + NAD(+) + L-glutamate <=> H(+) + NADH(2-) + NH4(+) + 2-oxoglutarate  (intracellular)
   Genes: Ndas_3725 or Ndas_2044 or Ndas_0583 or Ndas_3165 or Ndas_3166

12. L-Glutamate:NADP+ oxidoreductase (deaminating), EC 1.4.1.13, 1.4.1.2, 1.4.1.3, 1.4.1.4
   H2O + NADP(+) + L-glutamate <=> H(+) + NH4(+) + 2-oxoglutarate + NADPH  (intracellular)
   Genes: Ndas_2044 or Ndas_0583 or Ndas_3165 or Ndas_3166 or Ndas_3725

13. 4-aminobutanoate:2-oxoglutarate aminotransferase, EC 2.6.1.19
   4-oxobutanoate + L-glutamate <=> 4-aminobutanoate + 2-oxoglutarate  (intracellular)
   Genes: Ndas_3663 or Ndas_3669 or Ndas_4758

14. 4-aminobutyrate transaminase (pyruvate dependent), EC 2.6.1.-, 2.6.1.96
   4-oxobutanoate + L-alanine zwitterion <=> 4-aminobutanoate + pyruvate  (intracellular)
   Genes: Ndas_3663 or Ndas_3669 or Ndas_4758

15. L-Alanine:NAD+ oxidoreductase (deaminating), EC 1.4.1.1
   H2O + L-alanine zwitterion + NAD(+) <=> H(+) + NADH(2-) + NH4(+) + pyruvate  (intracellular)
   Genes: Ndas_0622

16. Succinate-semialdehyde:NAD+ oxidoreductase, EC 1.2.1.16, 1.2.1.24
   2 H(+) + NADH(2-) + succinate(2-) <=> 4-oxobutanoate + H2O + NAD(+)  (intracellular)
   Genes: Ndas_4757

17. (S)-1-pyrroline-5-carboxylate:NAD+ oxidoreductase, EC 1.5.1.-, 1.5.1.12
   2 H2O + (S)-1-pyrroline-5-carboxylate + NAD(+) <=> H(+) + NADH(2-) + L-glutamate  (intracellular)
   Genes: Ndas_0077

18. L-Glutamate:ammonia ligase (ADP-forming), EC 6.3.1.2
   H(+) + L-glutamine zwitterion + ADP + phosphate <=> NH4(+) + ATP + L-glutamate  (intracellular)
   Genes: Ndas_0924 or Ndas_0932 or Ndas_4418

19. L-Glutamine amidohydrolase, EC 1.4.1.13, 1.4.7.1, 3.5.1.2, 3.5.1.38, 4.3.3.6, 6.3.5.4, 6.3.5.5
   H2O + L-glutamine zwitterion <=> NH4(+) + L-glutamate  (intracellular)
   Genes: Ndas_4418 or Ndas_0924 or Ndas_0932

20. (S)-1-pyrroline-5-carboxylate:NADP+ oxidoreductase, EC 1.5.1.12
   2 H2O + (S)-1-pyrroline-5-carboxylate + NADP(+) <=> H(+) + NADPH + L-glutamate  (intracellular)
   Genes: Ndas_0077

21. L-glutamine:D-fructose-6-phosphate isomerase (deaminating), EC 2.6.1.16
   L-glutamine zwitterion + beta-D-fructofuranose 6-phosphate(2-) <=> 2-ammonio-2-deoxy-D-glucopyranose 6-phosphate(1-) + L-glutamate  (intracellular)
   Genes: Ndas_3732 or Ndas_4149 or Ndas_1401

22. L-Alanine:2-oxoglutarate aminotransferase, EC 2.6.1.2
   pyruvate + L-glutamate <=> 2-oxoglutarate + L-alanine zwitterion  (intracellular)
   Genes: Ndas_0622 or Ndas_0583

23. L-Alanine:glyoxylate aminotransferase, EC 2.6.1.44
   pyruvate + glycine <=> L-alanine zwitterion + glyoxylate  (intracellular)
   Genes: Ndas_0622

24. L-alanine:oxaloacetate aminotransferase, EC 2.6.1.12
   pyruvate + L-aspartate(1-) <=> L-alanine zwitterion + oxaloacetate  (intracellular)
   Genes: Ndas_0622

25. L-Asparagine amidohydrolase, EC 3.5.1.1, 3.5.1.38, 3.5.5.4
   NH4(+) + L-aspartate(1-) <=> L-asparagine zwitterion + H2O  (intracellular)
   Genes: Ndas_1642 or Ndas_4486

26. Succinate-semialdehyde:NADP+ oxidoreductase, EC 1.2.1.16, 1.2.1.79
   2 H(+) + succinate(2-) + NADPH <=> 4-oxobutanoate + H2O + NADP(+)  (intracellular)
   Genes: Ndas_4757

27. L-Citrulline:L-aspartate ligase (AMP-forming), EC 6.3.4.5
   H(+) + diphosphate(3-) + AMP + (N(omega)-L-arginino)succinate(1-) <=> L-citrulline zwitterion + ATP + L-aspartate(1-)  (intracellular)
   Genes: Ndas_3484

28. 2-(Nomega-L-arginino)succinate arginine-lyase (fumarate-forming), EC 4.3.2.1
   L-argininium(1+) + fumarate(2-) <=> (N(omega)-L-arginino)succinate(1-)  (intracellular)
   Genes: Ndas_3055

Genes: Ndas_4387, Ndas_2434, Ndas_0833, Ndas_4635, Ndas_3102, Ndas_3103, Ndas_3289, Ndas_3105, Ndas_1642, Ndas_4486, Ndas_3165, Ndas_3166, Ndas_0583, Ndas_3484, Ndas_3055, Ndas_0622, Ndas_4757, Ndas_2044, Ndas_3725, Ndas_3663, Ndas_3669, Ndas_4758, Ndas_0924, Ndas_0932, Ndas_4418, Ndas_0077, Ndas_3732, Ndas_4149, Ndas_1401